One subsystem of AGORA2 Klebsiella pneumoniae subsp pneumoniae KPNIH11, a genome-scale metabolic model of Klebsiella pneumoniae subsp pneumoniae KPNIH11, version 2.01: 26 reactions and 44 genes.
Reactions are grouped by the subsystem they have in other AGORA2 strains.

reaction | equation | compartment | EC | gene rule | PMID
aconitase (half-reaction A, Citrate hydro-lyase) | Citrate <-> cis-Aconitate + H2O | cytoplasm | 4.2.1.3 | KPNIH11_RS23045 or (KPNIH11_RS10105 and unknown gene) | -
aconitase (half-reaction B, Isocitrate hydro-lyase) | cis-Aconitate + H2O <-> Isocitrate | cytoplasm | 4.2.1.3 | KPNIH11_RS23045 or (unknown gene and KPNIH11_RS10105) | -
isocitrate dehydrogenase NAD irreversible | Isocitrate + NAD+ -> 2-Oxoglutarate + CO2 + NADH | cytoplasm | - | - | -
2-oxoglutarate dehydrogenase | 2-Oxoglutarate + H+ + Thiamine diphosphate -> 3-Carboxy-1-hydroxypropyl-ThPP + CO2 | cytoplasm | 1.2.4.2 | 1094171.3.473_12.peg or 1094171.3.474_11.peg | -
3-Carboxy-1-hydroxypropyl-ThPP:lipoamide | 3-Carboxy-1-hydroxypropyl-ThPP + lipoamide <-> S-Succinyldihydrolipoamide + Thiamine diphosphate | cytoplasm | 1.2.4.2 | 1094171.3.473_12.peg or 1094171.3.474_11.peg | -
Isocitrate Dehydrogenase (NADP) | Isocitrate + NADP+ -> 2-Oxoglutarate + CO2 + NADPH | cytoplasm | 1.1.1.42 | 1094171.3.3142_7.peg | -
Isocitrate lyase | Isocitrate -> glyoxylate + Succinate | cytoplasm | 4.1.3.1 | 1094171.3.4510_41.peg | -
succinate dehydrogenase | FAD + Succinate -> FADH2 + Fumarate | cytoplasm | - | - | -
fumarate reductase | Fumarate + Menaquinol 8 -> Menaquinone 8 + Succinate | cytoplasm | 1.3.99.1 | 1094171.3.3852_22.peg or 1094171.3.3853_23.peg or 1094171.3.3854_24.peg or 1094171.3.3855_26.peg or 1094171.3.476_22.peg | -
Malate dehydrogenase (menaquinone 8 as acceptor) | L-malate + Menaquinone 8 -> Menaquinol 8 + Oxaloacetate | cytoplasm | 1.1.5.4 | 1094171.3.127_40.peg or 1094171.3.4520_40.peg | -
Malate Dehydrogenase | L-malate + NAD+ <-> H+ + NADH + Oxaloacetate | cytoplasm | 1.1.1.299, 1.1.1.37 | 1094171.3.2727_38.peg | -
ITP oxaloacetate carboxy lyase adding ITP phosphoenolpyruvate forming, irreversible | ITP(3-) + Oxaloacetate -> CO2 + IDP(3-) + Phosphoenolpyruvate | cytoplasm | - | WP_002922591.1 or KPNIH11_RS06935 | -
Oxaloacetate synthase, reversible | Citrate + CoA + H+ <-> Acetyl-CoA + H2O + Oxaloacetate | cytoplasm | 2.3.3.1, 2.3.3.3, 4.1.3.7 | 1094171.3.3280.peg or 1094171.3.480.peg | -
phosphoenolpyruvate carboxykinase | ATP + Oxaloacetate -> ADP + CO2 + Phosphoenolpyruvate | cytoplasm | 4.1.1.49 | KPNIH11_RS18565 or KPNIH11_RS17855 | -
succinate dehydrogenase (irreversible) (menaquinone8) | Menaquinone 8 + Succinate -> Fumarate + Menaquinol 8 | cytoplasm | - | 1094171.3.478_33.peg or 1094171.3.479_29.peg | -
fumarate reductase | 2-Demethylmenaquinol 8 + Fumarate -> 2-Demethylmenaquinone 8 + Succinate | cytoplasm | 1.3.99.1 | 1094171.3.3852_22.peg or 1094171.3.3853_23.peg or 1094171.3.3854_24.peg or 1094171.3.3855_26.peg or 1094171.3.476_22.peg | -
succinate dehydrogenase (irreversible) | Ubiquinone-8 + Succinate -> Fumarate + Ubiquinol-8 | cytoplasm | 1.3.5.2 | 1094171.3.478_33.peg or 1094171.3.479_29.peg | -
fumarate reductase | Fumarate + Ubiquinol-8 -> Ubiquinone-8 + Succinate | cytoplasm | 1.3.99.1 | - | -
succinyl-CoA synthetase (ADP-forming) | ATP + CoA + Succinate <-> ADP + phosphate + Succinyl-CoA | cytoplasm | 6.2.1.5 | 1094171.3.471_20.peg or 1094171.3.472_21.peg | -
succinyl-CoA:enzyme N6-(dihydrolipoyl)lysine S-succinyltransferase, irreversible | dihydrolipoamide + Succinyl-CoA -> S-Succinyldihydrolipoamide + CoA | cytoplasm | - | 1094171.3.473_12.peg or 1094171.3.474_11.peg | -
Fumarase | Fumarate + H2O <-> L-malate | cytoplasm | 4.2.1.2 | 1094171.3.2166_35.peg or 1094171.3.2198_36.peg or 1094171.3.2199_34.peg | -
(S)-Malate:FAD oxidoreductase, irreversible | FAD + L-malate -> FADH2 + Oxaloacetate | cytoplasm | - | KPNIH11_RS05570 or WP_004152242.1 or WP_002912994.1 or KPNIH11_RS26910 | -
Malate dehydrogenase (ubiquinone 8 as acceptor) | L-malate + Ubiquinone-8 -> Oxaloacetate + Ubiquinol-8 | cytoplasm | 1.1.5.4 | 1094171.3.127_40.peg or 1094171.3.4520_40.peg | -
malic enzyme (NAD) | L-malate + NAD+ -> CO2 + NADH + Pyruvate | cytoplasm | 1.1.1.38 | KPNIH11_RS13945 or WP_002906125.1 | -
Citrate Lyase | Citrate -> Acetate + Oxaloacetate | cytoplasm | 4.1.3.6 | KPNIH11_RS22605 or KPNIH11_RS22610 or KPNIH11_RS22600 | -
succinate dehyrdogenase | FADH2 + Ubiquinone-8 <-> FAD + Ubiquinol-8 | cytoplasm | 1.3.99.1 | ((KPNIH11_RS08875 or KPNIH11_RS25200) and (KPNIH11_RS08880 or WP_002894951.1 or KPNIH11_RS25195 or KPNIH11_RS00565)) or KPNIH11_RS25185 or KPNIH11_RS25190 | -

Genes: 1094171.3.473_12.peg, 1094171.3.474_11.peg, KPNIH11_RS23045, KPNIH11_RS10105, KPNIH11_RS22605, KPNIH11_RS22610, KPNIH11_RS22600, 1094171.3.3852_22.peg, 1094171.3.3853_23.peg, 1094171.3.3854_24.peg, 1094171.3.3855_26.peg, 1094171.3.476_22.peg, 1094171.3.2166_35.peg, 1094171.3.2198_36.peg, 1094171.3.2199_34.peg, 1094171.3.3142_7.peg, 1094171.3.4510_41.peg, KPNIH11_RS05570, WP_004152242.1, WP_002912994.1, KPNIH11_RS26910, 1094171.3.2727_38.peg, 1094171.3.127_40.peg, 1094171.3.4520_40.peg, KPNIH11_RS13945, WP_002906125.1, WP_002922591.1, KPNIH11_RS06935, 1094171.3.3280.peg, 1094171.3.480.peg, KPNIH11_RS18565, KPNIH11_RS17855, KPNIH11_RS08875, KPNIH11_RS25200, KPNIH11_RS08880, WP_002894951.1, KPNIH11_RS25195, KPNIH11_RS00565, KPNIH11_RS25185, KPNIH11_RS25190, 1094171.3.478_33.peg, 1094171.3.479_29.peg, 1094171.3.471_20.peg, 1094171.3.472_21.peg

Subsystem: Citric acid cycle